AGORA2 Streptococcus mutans TCI 243: N-glycan degradation
Organism: Streptococcus mutans TCI 243
4 reactions and 2 genes.

reaction | equation | compartment | EC | gene rule | PMID
ANANBGANANT: CMP-N-acetylneuraminate:alpha-N-acetylneuraminyl-2,3-beta-D-galactoside alpha-2,8-N-acetylneuraminyltransferase | CMP-N-acetyl-beta-neuraminate(2-) + alpha-N-acetylneuraminosyl-(2->3)-beta-D-galactosyl-(1->4)-beta-D-glucosylceramide(1-) ⇌ CMP + GD3 + H+ | cytosol | - | KAO_RS0102580 | -
ANANGAANT: CMP-N-acetylneuraminate:alpha-N-acetylneuraminyl-2,3-beta-D-galactoside alpha-2,8-N-acetylneuraminyltransferase | alpha-N-Acetylneuraminyl-2,3-beta-D-galactosyl-R + CMP-N-acetyl-beta-neuraminate(2-) ⇌ alpha-N-Acetylneuraminyl-2,8-alpha-N-acetylneuraminyl-2,3-beta-D- galactosyl-R + CMP + H+ | cytosol | - | KAO_RS0102580 | -
ANH: Acylneuraminyl hydrolase | N-acetylneuraminate + GT1b ⇌ GQ1 + H2O | cytosol | - | KAO_RS0104345 | -
ANMNLH: Acylneuraminyl hydrolase | N-acetylneuraminate + D-galactosyl-N-acylsphingosine + H+ ⇌ N-Acetylneuraminyl-Galactosylceramide + H2O | cytosol | - | KAO_RS0104345 | -

Genes: KAO_RS0102580, KAO_RS0104345